Fructose and mannose metabolism in Streptococcus agalactiae LMG 14838
Subsystem of AGORA2 Streptococcus agalactiae LMG 14838, a genome-scale metabolic model of Streptococcus agalactiae LMG 14838, version 2.01. It holds 16 reactions and 28 genes.

1. ATP:erythritol 4-phosphotransferase
   ATP + Erythritol <-> ADP + D-Erythritol 4-phosphate  (cytosol)
   Genes: glpK or SAG0137_RS20670

2. Fructose-2, 6-Bisphosphate 2-Phosphatase, EC 3.1.3.46
   beta-D-fructofuranose 2,6-bisphosphate(4-) + Water -> D-Fructose 6-phosphate + hydrogenphosphate  (cytosol)
   Genes: SAG0137_RS17095

3. ADP:D-fructose-6-phosphate 1-phosphotransferase
   ADP + D-Fructose 6-phosphate <-> AMP + D-Fructose 1,6-bisphosphate + proton  (cytosol)
   Genes: WP_000065860.1 or SAG0137_RS23120

4. ITP:D-fructose-6-phosphate 1-phosphotransferase
   D-Fructose 6-phosphate + ITP(3-) <-> D-Fructose 1,6-bisphosphate + proton + IDP(3-)  (cytosol)
   Genes: SAG0137_RS21710

5. D-Fructose-6-phosphate D-erythrose-4-phosphate-lyase, EC 4.1.2.22
   D-Fructose 6-phosphate + hydrogenphosphate -> Acetyl phosphate + D-Erythrose 4-phosphate + Water  (cytosol)
   Genes: SAG0137_RS21575

6. Mannose-6-Phosphate Isomerase, EC 5.3.1.8
   D-Mannose 6-phosphate <-> D-Fructose 6-phosphate  (cytosol)
   Genes: SAG0137_RS15435 or WP_001294260.1 or SAG0137_RS15605

7. UTP:D-Fructose-6-Phosphate 1-Phosphotransferase
   D-Fructose 6-phosphate + UTP -> D-Fructose 1,6-bisphosphate + proton + UDP  (cytosol)
   Genes: SAG0137_RS21710

8. Fucokinase, EC 2.7.1.52
   ATP + L-fucose -> ADP + L-Fucose 1-phosphate + proton  (cytosol)
   Genes: WP_000118168.1 or SAG0137_RS18605 or WP_000640758.1 or SAG0137_RS17025

9. Rhamnulose-1-phosphate aldolase, EC 4.1.2.19
   L-Rhamnulose 1-phosphate <-> Dihydroxyacetone phosphate + (S)-lactaldehyde  (cytosol)
   Genes: SAG0137_RS21575

10. D-Fructose 1-Phosphate D-Glyceraldehyde-3-Phosphate-Lyase, EC 4.1.2.13
   D-Fructose 1-phosphate <-> Dihydroxyacetone phosphate + D-Glyceraldehyde  (cytosol)
   Genes: SAG0137_RS23160

11. Triokinase, EC 2.7.1.28
   ATP + D-Glyceraldehyde -> ADP + Glyceraldehyde 3-phosphate + proton  (cytosol)
   Genes: SAG0137_RS0112305 or SAG0137_RS18265 or SAG0137_RS12885 or SAG0137_RS19820 or SAG0137_RS0112355 or WP_000869906.1

12. salicylaldehyde:NAD+ oxidoreductase
   Water + Nicotinamide adenine dinucleotide + Salicylaldehyde <-> 2 proton + Nicotinamide adenine dinucleotide - reduced + Salicylic acid, o-Hydroxybenzoic acid  (cytosol)
   Genes: WP_000542446.1 or SAG0137_RS24125

13. xylose isomerase, EC 5.3.1.5
   D-glucose <-> D-Fructose  (cytosol)
   Genes: SAG0137_RS18085 or WP_000148893.1

14. Hexokinase (D-Fructose:ATP), EC 2.7.1.1, 2.7.1.4
   ATP + D-Fructose -> ADP + D-Fructose 6-phosphate + proton  (cytosol)
   Genes: WP_000164268.1 or SAG0137_RS15430

15. Ketohexokinase, EC 2.7.1.3
   ATP + D-Fructose -> ADP + D-Fructose 1-phosphate + proton  (cytosol)
   Genes: SAG0137_RS19200

16. UTP:D-Tagatose 6-phosphate 1-phosphotransferase
   D-Tagatose 6-phosphate + UTP <-> proton + D-Tagatose 1,6-biphosphate + UDP  (cytosol)
   Genes: SAG0137_RS21710